Organism: Mus musculus
Category: Metabolic
Propagated by homology from PW023417

Description
A triglyceride (TG, triacylglycerol, TAG, or triacylglyceride) is an ester derived from glycerol and three fatty acids. Triglycerides are the main constituents of body fat in humans and other animals, as well as vegetable fat. They are also present in the blood to enable the bidirectional transference of adipose fat and blood glucose from the liver, and are a major component of human skin oils. (Wikipedia) De novo biosynthesis of triglycerides is also known as the phosphatidic acid pathway, and it is mainly associated with the liver and adipose tissue. All membrane-localized enzymes are coloured dark green in the image. First, dihydroxyacetone phosphate (or glycerone phosphate) from glycolysis is used by the cytosolic enzyme glycerol-3-phosphate dehydrogenase [NAD(+)] to synthesize sn-glycerol 3-phosphate. Second, the mitochondrial outer membrane enzyme glycerol-3-phosphate acyltransferase esterifies an acyl-group to the sn-1 position of sn-glycerol 3-phosphate to form 1-acyl-sn-glycerol 3-phosphate (lysophosphatidic acid or LPA). The next three steps are localized to the endoplasmic reticulum membrane. The enzyme 1-acyl-sn-glycerol-3-phosphate acyltransferase converts LPA into phosphatidic acid (1,2-diacyl-sn-glycerol 3-phosphate) by esterifying an acyl-group to the sn-2 position of the glycerol backbone. Next, magnesium-dependent phosphatidate phosphatase catalyzes the conversion of phosphatidic acid into diacylglycerol. Last, the enzyme diacylglycerol O-acyltransferase synthesizes triacylglycerol from diacylglycerol and a fatty acyl-CoA.

Reactions among these elements
1. Dihydroxyacetone phosphate + NADH => Glycerol 3-phosphate + NAD; enzyme: Glycerol-3-phosphate dehydrogenase [NAD(+)], cytoplasmic (Gpd1)
2. Oleoyl-CoA + Glycerol 3-phosphate => Coenzyme A + LysoPA(18:1(9Z)/0:0); enzyme: Glycerol-3-phosphate acyltransferase (Gpam), glycerol-3-phosphate acyltransferase
3. LysoPA(18:1(9Z)/0:0) + Clupanodonoyl-CoA => Coenzyme A + PA(18:1(9Z)/22:5(7Z,10Z,13Z,16Z,19Z)); enzyme: 1-Acyl-sn-glycerol-3-phosphate acyltransferase (Agpat2)
4. PA(18:1(9Z)/22:5(7Z,10Z,13Z,16Z,19Z)) + Water => DG(18:1(9Z)/22:5(7Z,10Z,13Z,16Z,19Z)/0:0) + Phosphate; enzyme: Phosphatidate phosphatase (Lpin1)
5. DG(18:1(9Z)/22:5(7Z,10Z,13Z,16Z,19Z)/0:0) + Osbondoyl-CoA => TG(18:1(9Z)/22:5(7Z,10Z,13Z,16Z,19Z)/22:5(4Z,7Z,10Z,13Z,16Z)) + Coenzyme A; enzyme: Diacylglycerol O-acyltransferase

Proteins
Glycerol-3-phosphate dehydrogenase [NAD(+)], cytoplasmic (Gpd1, P13707); Glycerol-3-phosphate dehydrogenase [NAD(+)], cytoplasmic (Gpd1, Q5DTS5); Glycerol-3-phosphate acyltransferase; 1-acyl-sn-glycerol-3-phosphate acyltransferase

Genes in the diagram
Gpam, Agpat1, Lpin1, Dgat1

Metabolites
Clupanodonoyl-CoA; Coenzyme A; DG(18:1(9Z)/22:5(7Z,10Z,13Z,16Z,19Z)/0:0); Dihydroxyacetone phosphate; Glycerol 3-phosphate; Hydrogen Ion; LysoPA(18:1(9Z)/0:0); NAD; NADH; Oleoyl-CoA; Osbondoyl-CoA; PA(18:1(9Z)/22:5(7Z,10Z,13Z,16Z,19Z)); Phosphate; TG(18:1(9Z)/22:5(7Z,10Z,13Z,16Z,19Z)/22:5(4Z,7Z,10Z,13Z,16Z)); Water

Pathway: De Novo Triacylglycerol Biosynthesis TG(18:1(9Z)/22:5(7Z,10Z,13Z,16Z,19Z)/22:5(4Z,7Z,10Z,13Z,16Z)) (PW137734)